Path2Models BMID000000140558: Carbon fixation in photosynthetic organisms
Organism: Thermomicrobium roseum (strain ATCC 27502 / DSM 5159 / P-2)
23 reactions and 35 genes.
The model assigns no subsystems; reactions are grouped by the KEGG pathway of their KEGG reaction, so a group may be only a fragment of its pathway. Arrows are two-way because the pipeline did not curate directions.

1. D-Fructose-1,6-bisphosphate 1-phosphohydrolase, EC 3.1.3.11
   H2O + D-fructofuranose 1,6-bisphosphate(4-) <-> beta-D-fructofuranose 6-phosphate(2-) + phosphate  (intracellular)
   Genes: trd_0336 or trd_0608 or trd_1096 or MetaCyc_GI0S_334_MONOMER

2. D-Fructose 6-phosphate:D-glyceraldehyde-3-phosphate glycolaldehyde transferase, EC 2.2.1.1
   D-xylulose 5-phosphate(2-) + D-erythrose 4-phosphate(2-) <-> D-glyceraldehyde 3-phosphate + beta-D-fructofuranose 6-phosphate(2-)  (intracellular)
   Genes: trd_0476 or trd_0477 or MetaCyc_GI0S_474_MONOMER

3. D-glyceraldehyde-3-phosphate:NAD+ oxidoreductase (phosphorylating), EC 1.2.1.12, 1.2.1.13, 1.2.1.59
   H(+) + NADH(2-) + 3-phosphonato-D-glyceroyl phosphate(4-) <-> D-glyceraldehyde 3-phosphate + NAD(+) + phosphate  (intracellular)
   Genes: trd_0778 or MetaCyc_GI0S_771_MONOMER

4. D-glyceraldehyde-3-phosphate aldose-ketose-isomerase, EC 5.3.1.1
   glycerone phosphate <-> D-glyceraldehyde 3-phosphate  (intracellular)
   Genes: trd_0780 or MetaCyc_GI0S_773_MONOMER

5. Sedoheptulose-7-phosphate:D-glyceraldehyde-3-phosphate glycolaldehyde transferase, EC 2.2.1.1
   sedoheptulose 7-phosphate(2-) + D-glyceraldehyde 3-phosphate <-> D-xylulose 5-phosphate(2-) + D-ribose 5-phosphate  (intracellular)
   Genes: trd_0476 or trd_0477 or MetaCyc_GI0S_474_MONOMER

6. D-ribose-5-phosphate aldose-ketose-isomerase, EC 5.3.1.20, 5.3.1.6
   D-ribulose 5-phosphate(2-) <-> D-ribose 5-phosphate  (intracellular)
   Genes: trd_0478 or MetaCyc_GI0S_476_MONOMER

7. D-Ribulose-5-phosphate 3-epimerase, EC 5.1.3.1
   D-xylulose 5-phosphate(2-) <-> D-ribulose 5-phosphate(2-)  (intracellular)
   Genes: trd_0613 or MetaCyc_GI0S_609_MONOMER

8. ATP:D-ribulose-5-phosphate 1-phosphotransferase, EC 2.7.1.19
   H(+) + D-ribulose 1,5-bisphosphate(4-) + ADP <-> D-ribulose 5-phosphate(2-) + ATP  (intracellular)

9. D-glyceraldehyde-3-phosphate:NADP+ oxidoreductase (phosphorylating), EC 1.2.1.13, 1.2.1.59
   H(+) + 3-phosphonato-D-glyceroyl phosphate(4-) + NADPH <-> NADP(+) + D-glyceraldehyde 3-phosphate + phosphate  (intracellular)
   Genes: trd_0778 or MetaCyc_GI0S_771_MONOMER

10. D-fructose-1,6-bisphosphate D-glyceraldehyde-3-phosphate-lyase (glycerone-phosphate-forming), EC 4.1.2.13
   D-fructofuranose 1,6-bisphosphate(4-) <-> D-glyceraldehyde 3-phosphate + glycerone phosphate  (intracellular)
   Genes: MetaCyc_GI0S_2310_MONOMER or MetaCyc_GI0S_2885_MONOMER or MetaCyc_GI0S_195_MONOMER

11. Sedoheptulose 1,7-bisphosphate D-glyceraldehyde-3-phosphate-lyase, EC 4.1.2.-, 4.1.2.13
   D-erythrose 4-phosphate(2-) + glycerone phosphate <-> sedoheptulose 1,7-bisphosphate(4-)  (intracellular)

12. Sedoheptulose 1,7-bisphosphate 1-phosphohydrolase, EC 3.1.3.11, 3.1.3.37
   sedoheptulose 7-phosphate(2-) + phosphate <-> sedoheptulose 1,7-bisphosphate(4-) + H2O  (intracellular)
   Genes: MetaCyc_GI0S_334_MONOMER

13. (S)-malate:NADP+ oxidoreductase, EC 1.1.1.299, 1.1.1.82
   H(+) + oxaloacetate + NADPH <-> NADP(+) + (S)-malate  (intracellular)
   Genes: trd_0921

14. (S)-malate:NAD+ oxidoreductase, EC 1.1.1.299, 1.1.1.37, 1.1.1.38
   H(+) + NADH(2-) + oxaloacetate <-> NAD(+) + (S)-malate  (intracellular)
   Genes: trd_0921 or MetaCyc_GI0S_913_MONOMER

15. (S)-malate:NAD+ oxidoreductase (decarboxylating), EC 1.1.1.38, 1.1.1.39, 1.1.1.40, 4.1.1.3
   NAD(+) + (S)-malate <-> NADH(2-) + CO(2) + pyruvate  (intracellular)
   Genes: trd_A0309 or MetaCyc_GI0S_2277_MONOMER

16. phosphate:oxaloacetate carboxy-lyase (adding phosphate;phosphoenolpyruvate-forming), EC 4.1.1.31
   H(+) + oxaloacetate + phosphate <-> CO(2) + H2O + phosphoenolpyruvate  (intracellular)
   Genes: trd_1060

17. 3-phospho-D-glycerate carboxy-lyase (dimerizing; D-ribulose-1,5-bisphosphate-forming), EC 4.1.1.39
   2 H(+) + 2 3-phospho-D-glycerate <-> D-ribulose 1,5-bisphosphate(4-) + CO(2) + H2O  (intracellular)
   Genes: trd_0132 or MetaCyc_GI0S_130_MONOMER

18. ATP:oxaloacetate carboxy-lyase (transphosphorylating;phosphoenolpyruvate-forming), EC 4.1.1.49
   CO(2) + ADP + phosphoenolpyruvate <-> ATP + oxaloacetate  (intracellular)
   Genes: trd_1060

19. L-Aspartate:2-oxoglutarate aminotransferase, EC 2.6.1.1
   oxaloacetate + L-glutamate <-> 2-oxoglutarate + L-aspartate(1-)  (intracellular)
   Genes: trd_1303 or trd_A0812 or MetaCyc_GI0S_2780_MONOMER or MetaCyc_GI0S_2420_MONOMER or MetaCyc_GI0S_1290_MONOMER

20. L-Alanine:2-oxoglutarate aminotransferase, EC 2.6.1.2
   pyruvate + L-glutamate <-> 2-oxoglutarate + L-alanine zwitterion  (intracellular)
   Genes: trd_1056 or trd_1303 or trd_A0812

21. (S)-Malate:NADP+ oxidoreductase(oxaloacetate-decarboxylating), EC 1.1.1.38, 1.1.1.39, 1.1.1.40, 4.1.1.3
   CO(2) + pyruvate + NADPH <-> NADP(+) + (S)-malate  (intracellular)
   Genes: MetaCyc_GI0S_2277_MONOMER

22. ATP:pyruvate,phosphate phosphotransferase, EC 2.7.9.1
   pyruvate + ATP + phosphate <-> H(+) + diphosphate(3-) + AMP + phosphoenolpyruvate  (intracellular)
   Genes: trd_0306 or MetaCyc_GI0S_304_MONOMER

23. ATP:3-phospho-D-glycerate 1-phosphotransferase, EC 2.7.2.3
   3-phosphonato-D-glyceroyl phosphate(4-) + ADP <-> 3-phospho-D-glycerate + ATP  (intracellular)
   Genes: trd_0779 or MetaCyc_GI0S_772_MONOMER